A KEGG organism pathway
Organism: Bacillus pumilus MTCC B6033 (Prokaryotes > Bacteria > Bacilli > Bacillus)
Projected from a reference pathway through KEGG orthologs, so not all of it need apply to this organism.
Only part of this genome's gene assignments is listed here.

## Reaction sequence 1 (genes listed for only part of it)
Step 1: Prephenate => 3-[(4R)-4-Hydroxycyclohexa-1,5-dien-1-yl]-2-oxopropanoate. Prephenate <=> 3-[(4R)-4-Hydroxycyclohexa-1,5-dien-1-yl]-2-oxopropanoate + CO2 (R10934, EC 4.1.1.100). Catalysed by prephenate decarboxylase: BW16_18160.
Step 2: 3-[(4R)-4-Hydroxycyclohexa-1,5-dien-1-yl]-2-oxopropanoate <=> 3-[(1E,4R)-4-Hydroxycyclohex-2-en-1-ylidene]-2-oxopropanoate (R11065, EC 5.3.3.19). Catalysed by 3-[(4R)-4-hydroxycyclohexa-1,5-dien-1-yl]-2-oxopropanoate isomerase: BW16_18165.
Step 3: 3-[(1E,4R)-4-Hydroxycyclohex-2-en-1-ylidene]-2-oxopropanoate => (3E)-3-[(1R,5R,6S)-5-Hydroxy-7-oxabicyclo[4.1.0]heptan-2-ylidene]-2-oxopropanoate. Reaction R11066.
Step 4: (3E)-3-[(1R,5R,6S)-5-Hydroxy-7-oxabicyclo[4.1.0]heptan-2-ylidene]-2-oxopropanoate => 3-[(1R,2S,5R,6S)-5-Hydroxy-7-oxabicyclo[4.1.0]heptan-2-yl]-2-oxopropanoate. (3E)-3-[(1R,5R,6S)-5-Hydroxy-7-oxabicyclo[4.1.0]heptan-2-ylidene]-2-oxopropanoate + NADH + H+ <=> 3-[(1R,2S,5R,6S)-5-Hydroxy-7-oxabicyclo[4.1.0]heptan-2-yl]-2-oxopropanoate + NAD+ (R11067). Catalysed by bacilysin biosynthesis oxidoreductase BacG: BW16_18185.
Step 5: 3-[(1R,2S,5R,6S)-5-Hydroxy-7-oxabicyclo[4.1.0]heptan-2-yl]-2-oxopropanoate => L-Dihydroanticapsin. 3-[(1R,2S,5R,6S)-5-Hydroxy-7-oxabicyclo[4.1.0]heptan-2-yl]-2-oxopropanoate + L-Phenylalanine <=> L-Dihydroanticapsin + Phenylpyruvate (R11068). Catalysed by bacilysin biosynthesis transaminase BacF: BW16_18180.
Step 6: L-Dihydroanticapsin => L-Anticapsin. L-Dihydroanticapsin + NAD+ <=> L-Anticapsin + NADH + H+ (R10917, EC 1.1.1.385). Catalysed by dihydroanticapsin dehydrogenase: BW16_18170.
Step 7: L-Anticapsin => Bacilysin. L-Anticapsin + L-Alanine + ATP <=> Bacilysin + Orthophosphate + ADP (R11064, EC 6.3.2.49). Catalysed by L-alanine-L-anticapsin ligase: BW16_18175.

## Reaction sequence 2
Step 1: D-Glucose 6-phosphate => 3-Dehydro-D-glucose 6-phosphate. D-Glucose 6-phosphate + NAD+ <=> 3-Dehydro-D-glucose 6-phosphate + NADH + H+ (R10519, EC 1.1.1.361). Catalysed by glucose-6-phosphate 3-dehydrogenase: BW16_01765.
Step 2: 3-Dehydro-D-glucose 6-phosphate => Kanosamine 6-phosphate. Kanosamine 6-phosphate + 2-Oxoglutarate <=> 3-Dehydro-D-glucose 6-phosphate + L-Glutamate (R10698, EC 2.6.1.104). Catalysed by 3-dehydro-glucose-6-phosphate---glutamate transaminase: BW16_01755.
Step 3: Kanosamine 6-phosphate => Kanosamine. Kanosamine 6-phosphate + H2O <=> Kanosamine + Orthophosphate (R10547, EC 3.1.3.92). Catalysed by kanosamine-6-phosphate phosphatase: BW16_01760.

## Further reactions
  Anthraniloyl-CoA => 2-Methylquinolin-4-ol. Anthraniloyl-CoA + 2 Malonyl-CoA <=> 2-Methylquinolin-4-ol + 3 CO2 + 3 CoA (R12049, EC 2.3.1.-). Catalysed by acyl carrier protein: BW16_08320.

The pathway described above: Biosynthesis of various antibiotics - Bacillus pumilus MTCC B6033
KEGG pathway bpum00998
Class: Metabolism > Biosynthesis of other secondary metabolites

## Modules complete in this genome
  Kanosamine biosynthesis, glucose-6P => kanosamine (M00877)
  Bacilysin biosynthesis, prephenate => bacilysin (M00787)
